De Novo Triacylglycerol Biosynthesis TG(19:0/i-24:0/a-15:0) (SMP0109073, PW110116)

Organism: Bos taurus
Category: Metabolite Pathway / Metabolic
Propagated by homology from SMP0033585

Reactions
1. NADH + Dihydroxyacetone phosphate + Hydrogen Ion => NAD + Glycerol 3-phosphate; catalyst: Glycerol-3-phosphate dehydrogenase [NAD(+)], cytoplasmic (GPD1)
2. Nonadecanoyl-CoA + Glycerol 3-phosphate => Coenzyme A + LPA(19:0/0:0); catalyst: Dihydroxyacetone phosphate acyltransferase (GNPAT)
3. Transport: LPA(19:0/0:0) [Mitochondrial Outer Membrane] => LPA(19:0/0:0) [Endoplasmic Reticulum Membrane]
4. Isotetracosanoyl-CoA + LPA(19:0/0:0) => Coenzyme A + PA(19:0/i-24:0); catalyst: 1-acyl-sn-glycerol-3-phosphate acyltransferase alpha (AGPAT1)
5. Water + PA(19:0/i-24:0) => DG(19:0/i-24:0/0:0) + Phosphate; catalyst: Lipin 1 (LPIN1)
6. Anteisopentadecanoyl-CoA + DG(19:0/i-24:0/0:0) => Coenzyme A + TG(19:0/i-24:0/a-15:0); catalyst: Diacylglycerol O-acyltransferase 1 (DGAT1)

Linked pathways
Glycolysis via Dihydroxyacetone phosphate

Proteins
Glycerol-3-phosphate dehydrogenase [NAD(+)], cytoplasmic (GPD1, Q5EA88); Dihydroxyacetone phosphate acyltransferase (GNPAT, A4IF87); Lipin 1 (LPIN1, E1BPE8); Diacylglycerol O-acyltransferase 1 (DGAT1, Q8MK44); 1-acyl-sn-glycerol-3-phosphate acyltransferase alpha (AGPAT1, Q95JH2)

Metabolites
Anteisopentadecanoyl-CoA; Coenzyme A; DG(19:0/i-24:0/0:0); Dihydroxyacetone phosphate; Glycerol 3-phosphate; Hydrogen Ion; Isotetracosanoyl-CoA; LPA(19:0/0:0); NAD; NADH; Nonadecanoyl-CoA; PA(19:0/i-24:0); Phosphate; TG(19:0/i-24:0/a-15:0); Water

Summary
A triglyceride (TG, triacylglycerol, TAG, or triacylglyceride) is an ester derived from glycerol and three fatty acids. Triglycerides are the main constituents of body fat in humans and other animals, as well as vegetable fat. They are also present in the blood to enable the bidirectional transference of adipose fat and blood glucose from the liver, and are a major component of human skin oils (Wikipedia). De novo biosynthesis of triglycerides is also known as the phosphatidic acid pathway, and it is mainly associated with the liver and adipose tissue. All membrane-localized enzymes are coloured dark green in the image. First, dihydroxyacetone phosphate (or glycerone phosphate) from glycolysis is used by the cytosolic enzyme glycerol-3-phosphate dehydrogenase [NAD(+)] to synthesize sn-glycerol 3-phosphate. Second, the mitochondrial outer membrane enzyme glycerol-3-phosphate acyltransferase esterifies an acyl-group to the sn-1 position of sn-glycerol 3-phosphate to form 1-acyl-sn-glycerol 3-phosphate (lysophosphatidic acid or LPA). The next three steps are localized to the endoplasmic reticulum membrane. The enzyme 1-acyl-sn-glycerol-3-phosphate acyltransferase converts LPA into phosphatidic acid (1,2-diacyl-sn-glycerol 3-phosphate) by esterifying an acyl-group to the sn-2 position of the glycerol backbone. Next, magnesium-dependent phosphatidate phosphatase catalyzes the conversion of phosphatidic acid into diacylglycerol. Last, the enzyme diacylglycerol O-acyltransferase synthesizes triacylglycerol from diacylglycerol and a fatty acyl-CoA.

References
PMID 8944226, PMID 16305752, PMID 11860120, PMID 19393038, PMID 11827942, PMID 12077321